Reactions with no subsystem in Escherichia coli O45:K1 (strain S88 / ExPEC) (part 4 of 6)
Subsystem of Path2Models BMID000000141772, a genome-scale metabolic model of Escherichia coli O45:K1 (strain S88 / ExPEC). It holds 898 reactions and 737 genes.

438. MNXR36946_i, EC 3.6.1.19
   H2O + ribonucleoside triphosphate <-> H(+) + diphosphate(3-) + a nucleoside monophosphate  (intracellular)
   Genes: MetaCyc_GJWP_105_MONOMER or MetaCyc_GJWP_3033_MONOMER

439. MNXR2015_i, EC 6.2.1.3
   diphosphate(3-) + AMP + linoleoyl-CoA(4-) <-> CoA + linoleate + ATP  (intracellular)
   Genes: MetaCyc_GJWP_1854_MONOMER

440. MNXR20784_i, EC 6.3.4.5
   H(+) + canavaninosuccinate + diphosphate(3-) + AMP <-> O-ureidohomoserine + ATP + L-aspartate(1-)  (intracellular)
   Genes: MetaCyc_GJWP_3545_MONOMER

441. MNXR23556_i, EC 2.1.3.-
   carbamoyl phosphate(2-) + L-canaline <-> O-ureidohomoserine + phosphate  (intracellular)
   Genes: MetaCyc_GJWP_4806_MONOMER

442. MNXR36924_i, EC 3.4.13.21
   an L-amino acid + L-aspartate(1-) <-> a dipetide with aspartate at N-terminal + H2O  (intracellular)
   Genes: MetaCyc_GJWP_4460_MONOMER

443. MNXR55084_i, EC 1.4.3.-, 1.4.3.16
   H(+) + succinate(2-) + Iminoaspartate <-> L-aspartate(1-) + fumarate(2-)  (intracellular)
   Genes: MetaCyc_GJWP_2740_MONOMER

444. MNXR22505_i, EC 4.3.2.1
   L-canavanine + fumarate(2-) <-> canavaninosuccinate  (intracellular)
   Genes: MetaCyc_GJWP_4392_MONOMER

445. MNXR52112_i, EC 1.3.5.4
   succinate(2-) + a menaquinone <-> a menaquinol + fumarate(2-)  (intracellular)
   Genes: MetaCyc_GJWP_4702_MONOMER or MetaCyc_GJWP_4703_MONOMER

446. MNXR62553_i, EC 1.7.5.2
   H2O + dinitrogen oxide + a menaquinone <-> 2 nitric oxide + a menaquinol  (intracellular)
   Genes: MetaCyc_GJWP_2962_MONOMER

447. MNXR52433_i, EC 1.7.2.3
   H2O + trimethylamine + a menaquinone <-> H(+) + a menaquinol + trimethylamine N-oxide  (intracellular)
   Genes: MetaCyc_GJWP_3956_MONOMER

448. MNXR52452_i, EC 1.1.5.4
   a menaquinol + oxaloacetate <-> a menaquinone + (S)-malate  (intracellular)
   Genes: MetaCyc_GJWP_2350_MONOMER

449. MNXR63934_i, EC 1.3.5.3
   protoporphyrinogen(2-) + 3 a menaquinone <-> 3 a menaquinol + Protoporphyrin  (intracellular)
   Genes: MetaCyc_GJWP_4281_MONOMER

450. MNXR63898_i, EC 1.12.99.6
   2 H(+) + H2 + a menaquinone <-> 2 H(+) + a menaquinol  (intracellular)
   Genes: MetaCyc_GJWP_3365_MONOMER or MetaCyc_GJWP_996_MONOMER or MetaCyc_GJWP_997_MONOMER

451. MNXR52040_i, EC 1.1.5.6
   2 H(+) + formate + a menaquinone <-> H(+) + CO(2) + a menaquinol  (intracellular)
   Genes: MetaCyc_GJWP_1570_MONOMER or MetaCyc_GJWP_4322_MONOMER

452. MNXR47463_i, EC 2.3.1.41
   CO(2) + an acetoacetyl-[acp] + holo-[acyl-carrier protein] <-> acetyl-[acyl-carrier protein] + a malonyl-[acp]  (intracellular)
   Genes: MetaCyc_GJWP_1105_MONOMER or MetaCyc_GJWP_1109_MONOMER or MetaCyc_GJWP_2461_MONOMER

453. MNXR64084_i, EC 2.3.1.41
   a cis-delta15-C34:1-[acp] + a malonyl-[acp] <-> a cis-delta17-3-oxo-C36:1-[acp] + CO(2) + holo-[acyl-carrier protein]  (intracellular)
   Genes: MetaCyc_GJWP_1105_MONOMER or MetaCyc_GJWP_1109_MONOMER or MetaCyc_GJWP_2461_MONOMER

454. MNXR64086_i, EC 1.1.1.100
   H(+) + a cis-delta17-3-oxo-C36:1-[acp] + NADPH <-> a cis-delta17-3-hydroxyC36:1-[acp] + NADP(+)  (intracellular)
   Genes: MetaCyc_GJWP_1107_MONOMER or MetaCyc_GJWP_4763_MONOMER

455. MNXR22954_i, EC 1.3.1.34
   H(+) + NADP(+) + a trans-3-enoyl-CoA <-> a 2-trans-4-cis-dienoyl-CoA + NADPH  (intracellular)
   Genes: MetaCyc_GJWP_3465_MONOMER

456. MNXR22202_i, EC 1.3.1.34
   NADPH + a trans-2,trans-4-dienoyl-CoA <-> NADP(+) + a trans-3-enoyl-CoA  (intracellular)
   Genes: MetaCyc_GJWP_3465_MONOMER

457. MNXR27149_i, EC 1.1.1.-
   H(+) + 3-keto-beta-D-galactose + NADPH <-> beta-D-galactose + NADP(+)  (intracellular)

458. MNXR22116_i, EC 3.2.1.23
   H2O + XXLG xyloglucan oligosaccharide <-> beta-D-galactose + XXXG xyloglucan oligosaccharide  (intracellular)
   Genes: MetaCyc_GJWP_347_MONOMER or MetaCyc_GJWP_3460_MONOMER

459. MNXR8754_i, EC 5.1.3.3, 5.1.3.-
   beta-D-galactose <-> alpha-D-galactose  (intracellular)
   Genes: MetaCyc_GJWP_777_MONOMER

460. MNXR20123_i, EC 3.2.1.22
   H2O + beta-melibiose <-> beta-D-glucose + alpha-D-galactose  (intracellular)
   Genes: MetaCyc_GJWP_4590_MONOMER

461. 3-Ketolactose galactohydrolase (MNXR59713_i), EC 3.2.1.23
   H2O + 3'-ketolactose <-> beta-D-glucose + 3-keto-beta-D-galactose  (intracellular)
   Genes: MetaCyc_GJWP_347_MONOMER or MetaCyc_GJWP_3460_MONOMER
   KEGG R04783, R06144

462. MNXR39730_i, EC 2.4.1.25
   beta-D-glucose + alpha-maltotetraose <-> alpha-maltotriose + beta-maltose  (intracellular)
   Genes: MetaCyc_GJWP_3789_MONOMER

463. MNXR39720_i, EC 3.2.1.20
   H2O + alpha-maltotriose <-> beta-maltose + alpha-D-glucose  (intracellular)
   Genes: MetaCyc_GJWP_391_MONOMER or MetaCyc_GJWP_4064_MONOMER

464. MNXR62566_i, EC 2.4.1.25
   linear maltodextrin + alpha-D-glucose <-> linear maltodextrin + beta-maltose  (intracellular)
   Genes: MetaCyc_GJWP_3789_MONOMER

465. 1,4-alpha-D-Glucan:orthophosphate alpha-D-glucosyltransferase (MNXR59286_i), EC 2.4.1.1
   linear maltodextrin + phosphate <-> linear maltodextrin + alpha-D-glucose 1-phosphate(2-)  (intracellular)
   Genes: MetaCyc_GJWP_3790_MONOMER or MetaCyc_GJWP_3810_MONOMER
   KEGG R01821, R06050

466. D-Glucose-1-phosphate phosphohydrolase (MNXR33042_i), EC 3.1.3.10
   H2O + alpha-D-glucose 1-phosphate(2-) <-> D-glucopyranose + phosphate  (intracellular)
   Genes: MetaCyc_GJWP_1018_MONOMER
   KEGG R00304

467. MNXR62592_i, EC 2.4.1.25
   alpha-maltotriose + glucan <-> D-glucopyranose + glucan  (intracellular)
   Genes: MetaCyc_GJWP_3789_MONOMER

468. MNXR37313_i
   beta-D-glucose 1-phosphate(2-) <-> alpha-D-glucose 1-phosphate(2-)  (intracellular)

469. MNXR63885_i, EC 2.4.1.1
   phosphate + alpha-D-glucose <-> alpha-D-glucose 1-phosphate(2-) + alpha-D-glucose  (intracellular)
   Genes: MetaCyc_GJWP_3790_MONOMER or MetaCyc_GJWP_3810_MONOMER

470. MNXR14493_i, EC 3.2.1.107, 3.2.1.20, 3.2.1.22, 3.2.1.48, 3.2.1.84
   H2O + alpha-maltose <-> 2 alpha-D-glucose  (intracellular)
   Genes: MetaCyc_GJWP_391_MONOMER or MetaCyc_GJWP_4064_MONOMER

471. MNXR62020_i, EC 3.2.1.20
   H2O + alpha-D-glucose <-> alpha-D-glucose + alpha-D-glucose  (intracellular)
   Genes: MetaCyc_GJWP_391_MONOMER or MetaCyc_GJWP_4064_MONOMER

472. MNXR22483_i, EC 2.4.1.25
   a long-linear glucan + alpha-D-glucose <-> a short glucan  (intracellular)
   Genes: MetaCyc_GJWP_3789_MONOMER

473. MNXR22480_i, EC 3.2.1.1
   H2O + a long-linear glucan <-> a short glucan  (intracellular)
   Genes: MetaCyc_GJWP_1980_MONOMER or MetaCyc_GJWP_3976_MONOMER

474. MNXR63373_i, EC 2.4.1.18
   alpha-D-glucose <-> starch  (intracellular)
   Genes: MetaCyc_GJWP_3814_MONOMER

475. MNXR61672_i, EC 3.2.1.1
   starch + H2O <-> glucose + beta-maltose  (intracellular)
   Genes: MetaCyc_GJWP_1980_MONOMER or MetaCyc_GJWP_3976_MONOMER

476. MNXR37180_i, EC 2.3.1.79
   CoA + 1-O-acetylmaltose <-> acetyl-CoA(4-) + beta-maltose  (intracellular)
   Genes: MetaCyc_GJWP_450_MONOMER

477. MNXR55828_i, EC 2.3.1.12
   (R)-dihydrolipoamide + acetyl-CoA(4-) <-> CoA + S-acetyldihydrolipoamide  (intracellular)
   Genes: MetaCyc_GJWP_127_MONOMER

478. Acyl-CoA:beta-D-galactoside 6-acetyltransferase (MNXR35737_i), EC 2.3.1.18
   CoA + 6-O-acetyl-beta-D-galactoside <-> acetyl-CoA(4-) + a beta-D-galactoside  (intracellular)
   Genes: MetaCyc_GJWP_345_MONOMER
   KEGG R02616

479. MNXR61701_i, EC 3.2.1.23
   H2O + a beta-D-galactoside <-> beta-D-galactose + a non galactosylated galactose acceptor  (intracellular)
   Genes: MetaCyc_GJWP_347_MONOMER or MetaCyc_GJWP_3460_MONOMER

480. MNXR61892_i, EC 3.2.1.108, 3.2.1.23
   H2O + alpha-lactose <-> beta-D-glucose + beta-D-galactose  (intracellular)
   Genes: MetaCyc_GJWP_347_MONOMER or MetaCyc_GJWP_3460_MONOMER

481. MNXR19762_i, EC 3.2.1.33
   beta-D-glucose + a debranched limit dextrin <-> a limit dextrin with short branches + H2O  (intracellular)

482. MNXR63669_i, EC 2.4.1.25
   limit dextrin <-> a limit dextrin with short branches  (intracellular)
   Genes: MetaCyc_GJWP_3789_MONOMER

483. MNXR49061_i, EC 3.2.1.21
   beta-D-glucose + a non glucosylated glucose acceptor <-> beta-D-glucoside + H2O  (intracellular)
   Genes: MetaCyc_GJWP_2271_MONOMER

484. MNXR23025_i, EC 3.2.1.21
   H2O + cis-beta-D-glucosyl-2-hydroxycinnamate <-> beta-D-glucose + cis-2-coumarate  (intracellular)
   Genes: MetaCyc_GJWP_2271_MONOMER

485. cellobiose glucohydrolase (MNXR10073_i), EC 3.2.1.108, 3.2.1.21, 3.2.1.74
   2 beta-D-glucose <-> beta-cellobiose + H2O  (intracellular)
   Genes: MetaCyc_GJWP_2271_MONOMER
   KEGG R06092

486. MNXR24841_i, EC 3.2.1.93
   H2O + alpha,alpha-trehalose 6-phosphate(2-) <-> beta-D-glucose + beta-D-glucose 6-phosphate(2-)  (intracellular)
   Genes: MetaCyc_GJWP_4793_MONOMER

487. MNXR61839_i, EC 3.2.1.86
   H2O + 6-phosphonato-beta-D-glucosyl-(1->4)-D-glucose(2-) <-> beta-D-glucose + beta-D-glucose 6-phosphate(2-)  (intracellular)
   Genes: MetaCyc_GJWP_1610_MONOMER or MetaCyc_GJWP_1785_MONOMER or MetaCyc_GJWP_2968_MONOMER or MetaCyc_GJWP_3168_MONOMER or MetaCyc_GJWP_4129_MONOMER

488. MNXR13851_i, EC 3.2.1.28
   beta-D-glucose + alpha-D-glucose <-> alpha,alpha-trehalose + H2O  (intracellular)
   Genes: MetaCyc_GJWP_1266_MONOMER or MetaCyc_GJWP_3916_MONOMER

489. MNXR22118_i, EC 3.2.1.23
   2 H2O + XLLG xyloglucan oligosaccharide <-> 2 beta-D-galactose + XXXG xyloglucan oligosaccharide  (intracellular)
   Genes: MetaCyc_GJWP_347_MONOMER or MetaCyc_GJWP_3460_MONOMER

490. MNXR22117_i, EC 3.2.1.23
   H2O + XLXG xyloglucan oligosaccharide <-> beta-D-galactose + XXXG xyloglucan oligosaccharide  (intracellular)
   Genes: MetaCyc_GJWP_347_MONOMER or MetaCyc_GJWP_3460_MONOMER

491. MNXR19372_i, EC 2.3.1.128
   CoA + a ribosomal protein-N-acetyl-L-alanine <-> acetyl-CoA(4-) + a ribosomal protein-L-alanine  (intracellular)
   Genes: MetaCyc_GJWP_1079_MONOMER or MetaCyc_GJWP_4958_MONOMER

492. MNXR61852_i, EC 6.4.1.2
   H(+) + ADP + phosphate + malonyl-CoA <-> acetyl-CoA(4-) + ATP + bicarbonate  (intracellular)
   Genes: MetaCyc_GJWP_3621_MONOMER or MetaCyc_GJWP_196_MONOMER or MetaCyc_GJWP_2454_MONOMER

493. MNXR6776_i, EC 4.1.1.31
   oxaloacetate + phosphate <-> bicarbonate + phosphoenolpyruvate  (intracellular)
   Genes: MetaCyc_GJWP_4388_MONOMER

494. R07641 (MNXR1067_i), EC 6.3.4.16, 6.3.5.5
   2 H(+) + carbamoyl phosphate(2-) + 2 ADP + phosphate <-> NH4(+) + 2 ATP + bicarbonate  (intracellular)
   Genes: MetaCyc_GJWP_33_MONOMER or MetaCyc_GJWP_34_MONOMER
   KEGG R07641

495. MNXR20175_i, EC 6.3.4.14
   H(+) + a carboxylated-biotinylated [BCCP dimer] + ADP + phosphate <-> ATP + bicarbonate + a biotinylated [BCCP dimer]  (intracellular)
   Genes: MetaCyc_GJWP_3622_MONOMER

496. MNXR63875_i, EC 6.4.1.2
   a biotinylated [BCCP dimer] + malonyl-CoA <-> a carboxylated-biotinylated [BCCP dimer] + acetyl-CoA(4-)  (intracellular)
   Genes: MetaCyc_GJWP_196_MONOMER or MetaCyc_GJWP_2454_MONOMER

497. MNXR63950_i, EC 2.3.1.16, 2.3.1.n11
   CoA + 3-oxo-5,6-dehydrosuberyl-CoA <-> acetyl-CoA(4-) + 2,3-dehydroadipyl-CoA  (intracellular)
   Genes: MetaCyc_GJWP_2479_MONOMER or MetaCyc_GJWP_4276_MONOMER

498. MNXR63951_i, EC 4.2.1.17
   H2O + 2,3-dehydroadipyl-CoA <-> 3-hydroxyadipyl-CoA  (intracellular)
   Genes: MetaCyc_GJWP_4499_MONOMER or MetaCyc_GJWP_4761_MONOMER

499. MNXR22325_i, EC 2.3.1.16
   CoA + 3,22-dioxochol-4-en-24-oyl-CoA <-> acetyl-CoA(4-) + 3-oxo-23,24-bisnorchol-4-en-22-oyl-CoA  (intracellular)
   Genes: MetaCyc_GJWP_2479_MONOMER or MetaCyc_GJWP_4276_MONOMER

500. MNXR62627_i, EC 2.3.1.16
   CoA + 3-oxohexanoyl-CoA <-> acetyl-CoA(4-) + butanoyl-CoA  (intracellular)
   Genes: MetaCyc_GJWP_2479_MONOMER or MetaCyc_GJWP_4276_MONOMER

501. MNXR21332_i, EC 2.3.1.16
   CoA + 4-hydroxybenzoyl-acetyl-CoA <-> acetyl-CoA(4-) + 4-hydroxybenzoyl-CoA(4-)  (intracellular)
   Genes: MetaCyc_GJWP_2479_MONOMER or MetaCyc_GJWP_4276_MONOMER

502. MNXR22346_i, EC 3.1.2.-
   H2O + 3-[(3aS,4S,5R,7aS)-5-hydroxy-7a-methyl-1-oxo-octahydro-1H-inden-4-yl]-3-oxopropanoyl-CoA <-> H(+) + 3-[(3aS,4S,5R,7aS)-5-hydroxy-7a-methyl-1-oxo-octahydro-1H-indene-4-carboxylate + acetyl-CoA(4-)  (intracellular)

503. MNXR61995_i, EC 2.3.1.16
   CoA + 3-oxo-fatty acyl-CoA(4-) <-> acetyl-CoA(4-) + a 2,3,4-saturated fatty acyl CoA  (intracellular)
   Genes: MetaCyc_GJWP_2479_MONOMER or MetaCyc_GJWP_4276_MONOMER

504. TDPFUCACTRANS-RXN.c (MNXR38079_i), EC 2.3.1.-, 2.3.1.210
   H(+) + CoA + dTDP-4-acetamido-4,6-dideoxy-D-galactose <-> dTDP-4-amino-4,6-dideoxy-D-galactose + acetyl-CoA(4-)  (intracellular)
   Genes: MetaCyc_GJWP_4195_MONOMER
   KEGG R10142

505. MNXR4886_i, EC 2.3.1.57
   H(+) + CoA + N(1)-acetylspermidine <-> spermidine(3+) + acetyl-CoA(4-)  (intracellular)
   Genes: MetaCyc_GJWP_1630_MONOMER

506. MNXR1597_i, EC 2.3.1.57, 2.6.1.29
   H(+) + CoA + N(1)-acetylsperminium(3+) <-> acetyl-CoA(4-) + spermine(4+)  (intracellular)
   Genes: MetaCyc_GJWP_1630_MONOMER

507. MNXR20296_i, EC 2.3.1.57
   H(+) + CoA + Aliphatic-N-Acetyl-Diamines <-> an aliphatic α,ω-diamine + acetyl-CoA(4-)  (intracellular)
   Genes: MetaCyc_GJWP_1630_MONOMER

508. MNXR22800_i
   2 a biotinylated [BCCP monomer] <-> a biotinylated [BCCP dimer]  (intracellular)

509. 2,3-diaminopropanoate ammonia-lyase (adding water; pyruvate-forming) (MNXR1428_i), EC 4.3.1.15
   H(+) + 3-amino-L-alanine + H2O <-> 2 NH4(+) + pyruvate  (intracellular)
   Genes: MetaCyc_GJWP_3137_MONOMER
   KEGG R00195

510. MNXR24109_i, EC 3.5.4.-
   H2O + [tRNAArg2]-adenosine34 <-> NH4(+) + [tRNAArg2]-inosine34  (intracellular)
   Genes: MetaCyc_GJWP_2722_MONOMER

511. MNXR37222_i, EC 2.5.1.61
   4 H(+) + H2O + 4 porphobilinogen(1-) <-> 4 H(+) + 4 NH4(+) + hydroxymethylbilane  (intracellular)
   Genes: MetaCyc_GJWP_4212_MONOMER

512. MNXR32575_i, EC 4.2.1.75
   H2O + uroporphyrinogen III(8-) <-> hydroxymethylbilane  (intracellular)
   Genes: MetaCyc_GJWP_4211_MONOMER

513. MNXR24220_i, EC 1.7.2.2
   7 H(+) + nitrite + 6 a reduced cytochrome c552 <-> 6 an oxidized cytochrome c552 + NH4(+) + 2 H2O  (intracellular)
   Genes: MetaCyc_GJWP_4536_MONOMER

514. MNXR61471_i, EC 1.7.2.2
   7 H(+) + nitrite + 6 a reduced c-type cytochrome <-> NH4(+) + 2 H2O + 6 ferricytochrome c  (intracellular)
   Genes: MetaCyc_GJWP_4536_MONOMER

515. MNXR62050_i, EC 1.7.2.5
   H2O + 2 ferricytochrome c + dinitrogen oxide <-> 2 H(+) + 2 a reduced c-type cytochrome + 2 nitric oxide  (intracellular)
   Genes: MetaCyc_GJWP_2961_MONOMER or MetaCyc_GJWP_2962_MONOMER

516. MNXR62554_i, EC 1.7.2.4
   H2O + 2 ferricytochrome c + dinitrogen <-> 2 H(+) + 2 a reduced c-type cytochrome + dinitrogen oxide  (intracellular)

517. MNXR62051_i, EC 1.7.2.1
   H2O + nitric oxide + ferricytochrome c <-> 2 H(+) + nitrite + a reduced c-type cytochrome  (intracellular)

518. MNXR61999_i, EC 1.1.2.3
   (S)-lactate + 2 ferricytochrome c <-> 2 a reduced c-type cytochrome + pyruvate  (intracellular)
   Genes: MetaCyc_GJWP_4008_MONOMER

519. MNXR61915_i, EC 1.11.1.5
   2 H2O + 2 ferricytochrome c <-> 2 a reduced c-type cytochrome + hydrogen peroxide  (intracellular)
   Genes: MetaCyc_GJWP_3915_MONOMER

520. 3-mercaptopyruvate:cyanide sulfurtransferase (MNXR3449_i), EC 2.8.1.2
   H(+) + pyruvate + isothiocyanic acid <-> H(+) + 3-mercaptopyruvate + hydrogen cyanide  (intracellular)
   Genes: MetaCyc_GJWP_2687_MONOMER
   KEGG R03106

521. MNXR22557_i
   pyruvate + hydroxylamine <-> H2O + pyruvate oxime  (intracellular)

522. MNXR62049_i, EC 1.9.6.1
   nitrite + ferricytochrome <-> nitrate + ferrocytochrome  (intracellular)

523. MNXR22275_i, EC 1.7.9.-
   H2O + 2 an oxidized pseudoazurin + dinitrogen oxide <-> 2 H(+) + a reduced pseudoazurin + 2 nitric oxide  (intracellular)
   Genes: MetaCyc_GJWP_2962_MONOMER

524. MNXR24226_i
   H(+) + NH4(+) <-> NH4(+)  (intracellular)

525. MNXR23506_i
   NH4(+) <-> NH4(+) + H2O  (intracellular)

526. RXN0-5219
   NH4(+) + H(+) <-> NH4(+)  (intracellular)

527. (Z)-2-methylureidoacrylate peracid amidohydrolase (MNXR19133_i), EC 3.5.1.10, 3.5.1.110
   H(+) + H2O + (Z)-2-methyl-ureidoperacrylic acid <-> CO(2) + NH4(+) + (Z)-2-hydroxy-3-aminoperacrylic acid  (intracellular)
   Genes: MetaCyc_GJWP_1304_MONOMER
   KEGG R09950

528. (Z)-2-methylureidoacrylate-peracid amidohydrolase (MNXR19132_i), EC 3.5.1.-, 3.5.1.110
   H2O + (Z)-2-methyl-ureidoperacrylic acid <-> H(+) + (Z)-2-hydroxy-3-aminoperacrylic acid + carbamate  (intracellular)
   Genes: MetaCyc_GJWP_1304_MONOMER
   KEGG R09949

529. MNXR62741_i
   CO(2) + holo-[acyl-carrier protein] + a 3-oxo-docosapentaenoyl [acp] <-> a malonyl-[acp] + an eicosapentaenoyl-[acp]  (intracellular)

530. MNXR24531_i, EC 2.3.1.41
   CoA + CO(2) + a 3-oxo-behenoyl-[acp] <-> icosanoyl-CoA(4-) + a malonyl-[acp]  (intracellular)
   Genes: MetaCyc_GJWP_1105_MONOMER or MetaCyc_GJWP_1109_MONOMER or MetaCyc_GJWP_2461_MONOMER

531. RXN-12993
   a linolenoyl [acp] + a malonyl-[acp] <-> 3-oxo-eicosatrienoyl [acp]: + holo-[acyl-carrier protein] + CO(2)  (intracellular)

532. MNXR64047_i, EC 2.3.1.41
   a cis-delta13-C32:1-[acp] + a malonyl-[acp] <-> a cis-delta15-3-oxo-C34:1-[acp] + CO(2) + holo-[acyl-carrier protein]  (intracellular)
   Genes: MetaCyc_GJWP_1105_MONOMER or MetaCyc_GJWP_1109_MONOMER or MetaCyc_GJWP_2461_MONOMER

533. MNXR64045_i, EC 2.3.1.41
   a cis-delta5-C24:1-[acp] + a malonyl-[acp] <-> a cis-delta7-3-oxo-C26:1-[acp] + CO(2) + holo-[acyl-carrier protein]  (intracellular)
   Genes: MetaCyc_GJWP_1105_MONOMER or MetaCyc_GJWP_1109_MONOMER or MetaCyc_GJWP_2461_MONOMER

534. MNXR64038_i, EC 2.3.1.41
   a cis-docos-3-enoyl-[acp] + a malonyl-[acp] <-> a cis-delta5-3-oxo-C24:1-[acp] + CO(2) + holo-[acyl-carrier protein]  (intracellular)
   Genes: MetaCyc_GJWP_1105_MONOMER or MetaCyc_GJWP_1109_MONOMER or MetaCyc_GJWP_2461_MONOMER

535. MNXR64034_i, EC 2.3.1.41
   a cis-delta11-C30:1-[acp] + a malonyl-[acp] <-> a cis-delta13-3-oxo-C32:1-[acp] + CO(2) + holo-[acyl-carrier protein]  (intracellular)
   Genes: MetaCyc_GJWP_1105_MONOMER or MetaCyc_GJWP_1109_MONOMER or MetaCyc_GJWP_2461_MONOMER

536. MNXR64033_i, EC 2.3.1.41
   a cis-delta7-C26:1-[acp] + a malonyl-[acp] <-> a cis-delta9-3-oxo-C28:1-[acp] + CO(2) + holo-[acyl-carrier protein]  (intracellular)
   Genes: MetaCyc_GJWP_1105_MONOMER or MetaCyc_GJWP_1109_MONOMER or MetaCyc_GJWP_2461_MONOMER

537. MNXR64020_i, EC 2.3.1.41
   a cis-delta11-3-oxo-C30:1-[acp] + CO(2) + holo-[acyl-carrier protein] <-> a cis-delta9-C28:1-[acp] + a malonyl-[acp]  (intracellular)
   Genes: MetaCyc_GJWP_1105_MONOMER or MetaCyc_GJWP_1109_MONOMER or MetaCyc_GJWP_2461_MONOMER

538. MNXR62388_i, EC 2.3.1.180
   a 3-oxo-glutaryl-[acp] methyl ester + CoA + CO(2) <-> a malonyl-[acp] + malonyl-CoA methyl ester  (intracellular)
   Genes: MetaCyc_GJWP_1105_MONOMER

539. MNXR64018_i, EC 2.3.1.41
   a cis-delta19-C38:1-[acp] + a malonyl-[acp] <-> a cis-delta21-3-oxo-C40:1-[acp] + CO(2) + holo-[acyl-carrier protein]  (intracellular)
   Genes: MetaCyc_GJWP_1105_MONOMER or MetaCyc_GJWP_1109_MONOMER or MetaCyc_GJWP_2461_MONOMER

540. MNXR64009_i, EC 2.3.1.41
   a cis-delta17-C36:1-[acp] + a malonyl-[acp] <-> a cis-delta19-3-oxo-C38:1-[acp] + CO(2) + holo-[acyl-carrier protein]  (intracellular)
   Genes: MetaCyc_GJWP_1105_MONOMER or MetaCyc_GJWP_1109_MONOMER or MetaCyc_GJWP_2461_MONOMER

541. MNXR37885_i, EC 2.3.1.41
   CO(2) + a 3-oxo-palmitoyl-[acp] + holo-[acyl-carrier protein] <-> a myristoyl-[acp] + a malonyl-[acp]  (intracellular)
   Genes: MetaCyc_GJWP_1105_MONOMER or MetaCyc_GJWP_1109_MONOMER or MetaCyc_GJWP_2461_MONOMER

542. MNXR37887_i, EC 3.1.2.14
   H2O + a palmitoyl-[acp] <-> H(+) + palmitate + holo-[acyl-carrier protein]  (intracellular)

543. MNXR22144_i, EC 3.1.1.32
   H2O + 1-palmitoyl-2-linoleoyl-phosphatidylcholine <-> H(+) + palmitate + 2-18:2(9Z,12Z)-lysophosphatidylcholine  (intracellular)
   Genes: MetaCyc_GJWP_4231_MONOMER

544. MNXR61463_i, EC 1.2.4.4
   H(+) + 3-methyl-2-oxobutanoate + an [apo BCAA dehydrogenase E2 protein] N6-lipoyl-L-lysine <-> an [apo BCAA dehydrogenase E2 protein] N6-S-[2-methylpropanoyl]dihydrolipoyl-L-lysine + CO(2)  (intracellular)

545. MNXR19382_i, EC 2.3.1.168
   isobutyryl-CoA + an [apo BCAA dehydrogenase E2 protein] N6-dihydrolipoyl-L-lysine <-> an [apo BCAA dehydrogenase E2 protein] N6-S-[2-methylpropanoyl]dihydrolipoyl-L-lysine + CoA  (intracellular)

546. MNXR22886_i, EC 4.1.1.72
   H(+) + 3-methyl-2-oxobutanoate <-> CO(2) + isobutyraldehyde  (intracellular)
   Genes: MetaCyc_GJWP_4174_MONOMER

547. MNXR22890_i, EC 1.1.1.1
   H(+) + NADH(2-) + isobutyraldehyde <-> isobutanol + NAD(+)  (intracellular)
   Genes: MetaCyc_GJWP_351_MONOMER or MetaCyc_GJWP_710_MONOMER or MetaCyc_GJWP_1574_MONOMER or MetaCyc_GJWP_3992_MONOMER or MetaCyc_GJWP_4648_MONOMER

548. MNXR62675_i, EC 1.2.1.-
   H(+) + NADH(2-) + propanoyl-CoA <-> CoA + NAD(+) + propanal  (intracellular)
   Genes: MetaCyc_GJWP_4639_MONOMER

549. MNXR37261_i, EC 1.14.13.83
   H2O + NAD(+) + precorrin-3B <-> H(+) + NADH(2-) + precorrin-3A(7-) + dioxygen  (intracellular)

550. MNXR22348_i
   NADH(2-) + H2O <-> (6S)-6beta-hydroxy-1,4,5,6-tetrahydronicotinamide adenine dinucleotide  (intracellular)

551. MNXR22349_i
   NADH(2-) + H2O <-> (6R)-6beta-hydroxy-1,4,5,6-tetrahydronicotinamide adenine dinucleotide  (intracellular)

552. MNXR22918_i, EC 1.8.1.4
   H(+) + NADH(2-) + an [apo BCAA dehydrogenase E2 protein] N6-lipoyl-L-lysine <-> an [apo BCAA dehydrogenase E2 protein] N6-dihydrolipoyl-L-lysine + NAD(+)  (intracellular)
   Genes: MetaCyc_GJWP_128_MONOMER or MetaCyc_GJWP_4509_MONOMER

553. MNXR22917_i, EC 1.8.1.4
   H(+) + NADH(2-) + a [2-oxoglutarate dehydrogenase E2 protein] N6-lipoyl-L-lysine <-> a [2-oxoglutarate dehydrogenase E2 protein] N6-dihydrolipoyl-L-lysine + NAD(+)  (intracellular)
   Genes: MetaCyc_GJWP_128_MONOMER or MetaCyc_GJWP_4509_MONOMER

554. MNXR63852_i, EC 2.3.1.61
   H(+) + a [2-oxoglutarate dehydrogenase E2 protein] N6-dihydrolipoyl-L-lysine + succinyl-CoA <-> CoA + a [2-oxoglutarate dehydrogenase E2 protein] N6-S-succinyldihydrolipoyl-L-lysine  (intracellular)
   Genes: MetaCyc_GJWP_749_MONOMER or MetaCyc_GJWP_4508_MONOMER

555. MNXR19607_i, EC 1.2.4.2
   2 H(+) + a [2-oxoglutarate dehydrogenase E2 protein] N6-lipoyl-L-lysine + 2-oxoglutarate <-> a [2-oxoglutarate dehydrogenase E2 protein] N6-S-succinyldihydrolipoyl-L-lysine + CO(2)  (intracellular)
   Genes: MetaCyc_GJWP_748_MONOMER or MetaCyc_GJWP_4507_MONOMER

556. MNXR63219_i
   H(+) + a 2(R)-hydroperoxy fatty acid <-> CO(2) + H2O + fatty aldehyde  (intracellular)

557. MNXR61836_i, EC 2.3.1.37
   H(+) + glycine + succinyl-CoA <-> CoA + CO(2) + 5-aminolevulinate  (intracellular)
   Genes: MetaCyc_GJWP_4020_MONOMER

558. MNXR63788_i, EC 2.3.1.41
   H(+) + a palmitoyl-[acp] + malonyl-CoA <-> a 3-oxo-stearoyl-[acp] + CoA + CO(2)  (intracellular)
   Genes: MetaCyc_GJWP_1105_MONOMER or MetaCyc_GJWP_1109_MONOMER or MetaCyc_GJWP_2461_MONOMER

559. MNXR62620_i
   2 CO(2) + methanethiol + ethene <-> 4-methylthio-2-oxobutanoate + hydroxyl  (intracellular)

560. MNXR62621_i
   H(+) + Fe(2+) + hydrogen peroxide <-> Fe(3+) + H2O + hydroxyl  (intracellular)

561. MNXR62371_i
   H(+) + 8-oxo-GTP <-> GTP + hydroxyl  (intracellular)

562. MNXR62372_i
   H(+) + 8-oxo-dGTP <-> dGTP(3-) + hydroxyl  (intracellular)

563. MNXR24366_i
   H2O + dGTP(3-) + an oxidized flavodoxin <-> a reduced flavodoxin + GTP  (intracellular)
   Genes: MetaCyc_GJWP_4792_MONOMER

564. MNXR24365_i
   H2O + dATP + an oxidized flavodoxin <-> ATP + a reduced flavodoxin  (intracellular)
   Genes: MetaCyc_GJWP_4792_MONOMER

565. MNXR24363_i
   H2O + dCTP(3-) + an oxidized flavodoxin <-> a reduced flavodoxin + CTP(3-)  (intracellular)
   Genes: MetaCyc_GJWP_4792_MONOMER

566. MNXR20356_i, EC 1.18.1.2
   H(+) + an oxidized flavodoxin + NADPH <-> a reduced flavodoxin + NADP(+)  (intracellular)
   Genes: MetaCyc_GJWP_4352_MONOMER

567. RXN0-300
   D-glycerate + NADP(+) <-> H(+) + 3-hydroxypyruvate + NADPH  (intracellular)
   Genes: MetaCyc_GJWP_3958_MONOMER

568. MNXR20300_i, EC 1.3.1.34
   H(+) + trans-Δ2, cis-Δ4-decadienoyl-CoA + NADPH <-> NADP(+) + trans-dec-2-enoyl-CoA  (intracellular)
   Genes: MetaCyc_GJWP_3465_MONOMER

569. NADPH2:quinone oxidoreductase (MNXR35716_i), EC 1.6.5.5
   a quinone + NADPH <-> NADP(+) + semiquinone  (intracellular)
   Genes: MetaCyc_GJWP_4496_MONOMER
   KEGG R02364

570. MNXR64091_i, EC 1.1.1.100
   H(+) + a cis,cis-delta19,31-3-oxo-C50:2-[acp] + NADPH <-> a cis,cis-delta19,31-3-hydroxyC50:2-[acp] + NADP(+)  (intracellular)
   Genes: MetaCyc_GJWP_1107_MONOMER or MetaCyc_GJWP_4763_MONOMER

571. MNXR64085_i, EC 1.1.1.100
   H(+) + a cis,cis-delta11,29-3-oxo-C48:2-[acp] + NADPH <-> a cis,cis-delta11,29-3-hydroxy C48:2-[acp] + NADP(+)  (intracellular)
   Genes: MetaCyc_GJWP_1107_MONOMER or MetaCyc_GJWP_4763_MONOMER

572. Ferredoxin:NADP+ oxidoreductase (MNXR2293_i), EC 1.18.1.2
   H(+) + 2 reduced ferredoxin + NADP(+) <-> 2 oxidized ferredoxin + NADPH  (intracellular)
   Genes: MetaCyc_GJWP_4352_MONOMER
   KEGG R01195

573. MNXR9881_i, EC 3.6.1.5
   2 H2O + CTP(3-) <-> H(+) + 2 H(+) + CMP + 2 phosphate  (intracellular)

574. MNXR63932_i, EC 2.7.7.41
   H(+) + a 1,2-diacylglycerol-3-phosphate + CTP(3-) <-> diphosphate(3-) + a CDP-2,3,4-saturated-diacylglycerol  (intracellular)
   Genes: MetaCyc_GJWP_186_MONOMER

575. MNXR61616_i, EC 2.7.7.61
   2 H(+) + a citrate lyase apo-[acyl-carrier protein] + 2'-(5''-triphosphoribosyl)-3'-dephospho-CoA <-> diphosphate(3-) + a citrate lyase holo-[acyl-carrier protein]  (intracellular)
   Genes: MetaCyc_GJWP_648_MONOMER

576. MNXR21232_i
   H(+) + ATP + salicylate <-> diphosphate(3-) + salicylate-adenylate  (intracellular)
   Genes: MetaCyc_GJWP_2040_MONOMER

577. MNXR2010_i, EC 6.2.1.3
   diphosphate(3-) + AMP + oleoyl-CoA(4-) <-> CoA + ATP + oleate  (intracellular)
   Genes: MetaCyc_GJWP_1854_MONOMER

578. MNXR22988_i, EC 6.2.1.3
   diphosphate(3-) + AMP + acyl-CoA <-> CoA + ATP + oleate  (intracellular)
   Genes: MetaCyc_GJWP_1854_MONOMER

579. MNXR3900_i, EC 3.6.1.-
   H2O + dATP <-> H(+) + diphosphate(3-) + dAMP  (intracellular)
   Genes: MetaCyc_GJWP_1920_MONOMER

580. MNXR20434_i, EC 2.7.7.42
   ATP + a glutamine synthase <-> diphosphate(3-) + adenylyl-glutamine synthase  (intracellular)
   Genes: MetaCyc_GJWP_3436_MONOMER

581. MNXR20176_i, EC 6.3.4.15
   a biotinylated [BCCP monomer] + diphosphate(3-) + AMP <-> a [biotin-carboxyl-carrier protein monomer] + ATP + biotin  (intracellular)
   Genes: MetaCyc_GJWP_4411_MONOMER

582. MNXR63936_i, EC 1.-.-.-
   thioredoxin + biotinate sulfoxide <-> thioredoxin disulfide + H2O + biotin  (intracellular)
   Genes: MetaCyc_GJWP_3956_MONOMER

583. MNXR64198_i
   thioredoxin <-> thioredoxin disulfide + 2 e(-)  (intracellular)

584. Reduced ferredoxin:dinitrogen oxidoreductase (ATP-hydrolysing) (MNXR59109_i), EC 1.18.6.1
   H2 <-> 2 H(+) + 2 e(-)  (intracellular)
   Genes: MetaCyc_GJWP_2977_MONOMER
   KEGG R00067

585. 2'-Deoxyribonucleoside diphosphate:oxidized-thioredoxin 2'-oxidoreductase (MNXR7457_i), EC 1.17.4.1
   thioredoxin + ribonucleoside diphosphate <-> thioredoxin disulfide + H2O + 2'-deoxyribonucleoside diphosphate  (intracellular)
   Genes: MetaCyc_GJWP_2374_MONOMER or MetaCyc_GJWP_2375_MONOMER or MetaCyc_GJWP_2924_MONOMER or MetaCyc_GJWP_2925_MONOMER
   KEGG R04294

586. RXN-8669
   L-methionine zwitterion + thioredoxin disulfide + H2O <-> L-methionine (S)-S-oxide zwitterion + thioredoxin  (intracellular)
   Genes: MetaCyc_GJWP_1829_MONOMER or MetaCyc_GJWP_4777_MONOMER

587. MNXR63596_i, EC 1.8.4.11
   thioredoxin + a protein-L-methionine-(S)-S-oxide <-> thioredoxin disulfide + H2O + L-methionine zwitterion  (intracellular)
   Genes: MetaCyc_GJWP_1829_MONOMER or MetaCyc_GJWP_4777_MONOMER

588. MNXR61744_i, EC 3.4.11.18
   H2O + a protein with N-terminal methionine <-> L-methionine zwitterion + a peptide  (intracellular)
   Genes: MetaCyc_GJWP_178_MONOMER

589. S-adenosyl-L-methionine:fluoride adenosyltransferase (MNXR8095_i), EC 2.5.1.63
   5'-deoxy-5'-fluoroadenosine + L-methionine zwitterion <-> S-adenosyl-L-methionine + fluoride  (intracellular)
   KEGG R09637

590. MNXR37817_i, EC 2.1.1.133
   S-adenosyl-L-homocysteine + cobalt-precorrin-5A <-> S-adenosyl-L-methionine + cobalt-precorrin-4  (intracellular)
   Genes: MetaCyc_GJWP_3746_MONOMER

591. MNXR37816_i, EC 2.1.1.131
   H(+) + S-adenosyl-L-methionine + cobalt-precorrin-3 <-> S-adenosyl-L-homocysteine + cobalt-precorrin-4  (intracellular)

592. MNXR37815_i, EC 2.1.1.151
   H(+) + S-adenosyl-L-homocysteine + cobalt-precorrin-3 <-> S-adenosyl-L-methionine + cobalt-precorrin-2  (intracellular)

593. MNXR63613_i, EC 4.99.1.3
   4 H(+) + cobalt-precorrin-2 <-> precorrin-2(7-) + Co(2+)  (intracellular)

594. MNXR4115_i, EC 2.1.1.130
   H(+) + precorrin-3A(7-) + S-adenosyl-L-homocysteine <-> S-adenosyl-L-methionine + precorrin-2(7-)  (intracellular)

595. MNXR62389_i, EC 2.1.1.197
   S-adenosyl-L-homocysteine + malonyl-CoA methyl ester <-> S-adenosyl-L-methionine + malonyl-CoA  (intracellular)
   Genes: MetaCyc_GJWP_799_MONOMER

596. MNXR19361_i, EC 2.1.1.77
   H(+) + S-adenosyl-L-homocysteine + a protein L-β-isoaspartate α-methyl ester <-> S-adenosyl-L-methionine + a [protein]-L-β-isoaspartate  (intracellular)
   Genes: MetaCyc_GJWP_3000_MONOMER

597. MNXR62487_i, EC 2.1.1.166
   H(+) + 2-O-methyluridine2552 in 23S rRNA + S-adenosyl-L-homocysteine <-> uridine2552 in 23S rRNA + S-adenosyl-L-methionine  (intracellular)
   Genes: MetaCyc_GJWP_3552_MONOMER

598. MNXR36765_i, EC 2.1.1.131
   2 H(+) + precorrin-4(8-) + S-adenosyl-L-homocysteine <-> S-adenosyl-L-methionine + precorrin-3B  (intracellular)

599. S-adenosyl-L-methionine:tRNA 5-methylaminomethyl-2-thiouridine methyltransferase (MNXR59168_i), EC 2.1.1.61
   H(+) + S-adenosyl-L-homocysteine + tRNA containing 5-methylaminomethyl-2-thiouridylate <-> S-adenosyl-L-methionine + a tRNA containing 5-aminomethyl-2-thiouridine  (intracellular)
   Genes: MetaCyc_GJWP_2462_MONOMER or MetaCyc_GJWP_1148_MONOMER or MetaCyc_GJWP_3664_MONOMER
   KEGG R00601

600. 2.1.1.61-RXN (_2.1.1.61-RXN)
   polynucleotide + S-adenosyl-L-methionine <-> S-adenosyl-L-homocysteine + tRNA containing 5-methylaminomethyl-2-thiouridylate  (intracellular)
   Genes: MetaCyc_GJWP_1148_MONOMER or MetaCyc_GJWP_3664_MONOMER

601. MNXR62408_i, EC 2.1.1.185
   H(+) + 2-O-methylguanosine2251 in 23S rRNA + S-adenosyl-L-homocysteine <-> guanosine2251 in 23S rRNA + S-adenosyl-L-methionine  (intracellular)
   Genes: MetaCyc_GJWP_4731_MONOMER